Pyrimidine synthesis in Escherichia coli DEC4C
Subsystem of AGORA2 Escherichia coli DEC4C, a genome-scale metabolic model of Escherichia coli DEC4C, version 2.01. It holds 22 reactions and 30 genes.

- 2 ATP + L-glutamine + H2O + Bicarbonate => 2 ADP + Carbamoyl phosphate + L-glutamate + 2 H+ + phosphate in the cytosol. Carbamoyl-Phosphate Synthase (Glutamine-Hydrolysing) (EC 6.3.5.5), encoded by (BC28_RS00915 or WP_001126371.1) and BC28_RS00920.
- L-aspartate + Carbamoyl phosphate => N-Carbamoyl-L-aspartate + H+ + phosphate in the cytosol. aspartate carbamoyltransferase (EC 2.1.3.2), encoded by BC28_RS01705 or BC28_RS01710.
- (S)-dihydroorotate + H2O <=> N-Carbamoyl-L-aspartate + H+ in the cytosol. Dihydroorotase (EC 3.5.2.3), encoded by BC28_RS19515 or WP_000126564.1.
- ATP + L-glutamine + H2O + UTP => ADP + CTP + L-glutamate + 2 H+ + phosphate in the cytosol. CTP Synthase (Glutamine) (EC 6.3.4.2), encoded by BC28_RS09725 or (WP_000207678.1 or BC28_RS07800).
- (S)-dihydroorotate + Fumarate => Orotate + Succinate in the cytosol. Fumarate dependent DHORD (EC 1.3.98.1), no gene assigned.
- Orotate + 5-Phospho-alpha-D-ribose 1-diphosphate => Orotidine 5-phosphate + Diphosphate in the cytosol. Orotidine-5-phosphate pyrophosphate phosphoribosyltransferase (EC 2.4.2.10), encoded by (WP_000806161.1 or BC28_RS05530) or (WP_000334221.1 or BC28_RS11725).
- H+ + Orotidine 5-phosphate => CO2 + UMP in the cytosol. Orotidine-5-Phosphate Decarboxylase (EC 4.1.1.23), encoded by WP_000176265.1 or BC28_RS16080.
- ATP + Uridine => ADP + H+ + UMP in the cytosol. Uridine Kinase (ATP:Uridine) (EC 2.7.1.213, 2.7.1.48), encoded by BC28_RS13020 or WP_001295424.1 or (WP_000808390.1 or BC28_RS09610).
- Cytidine + dCTP => CMP + dCDP + H+ in the cytosol. cytidine kinase (dCTP:Cytidine) (EC 2.7.1.48), encoded by BC28_RS13020 or (WP_000808390.1 or BC28_RS09610).
- Cytidine + dUTP => CMP + dUDP + H+ in the cytosol. cytidine kinase (dUTP:Cytidine) (EC 2.7.1.48), encoded by BC28_RS13020 or (WP_000808390.1 or BC28_RS09610).
- Cytidine + dATP => CMP + dADP + H+ in the cytosol. cytidine kinase (dATP:Cytidine) (EC 2.7.1.48), encoded by BC28_RS13020 or (WP_000808390.1 or BC28_RS09610).
- Cytidine + dGTP => CMP + dGDP + H+ in the cytosol. cytidine kinase (dGTP:Cytidine) (EC 2.7.1.48), encoded by BC28_RS13020 or (WP_000808390.1 or BC28_RS09610).
- Cytidine + dTTP => CMP + dTDP + H+ in the cytosol. cytidine kinase (dTTP:Cytidine) (EC 2.7.1.48), encoded by BC28_RS13020 or (BC28_RS09610 or WP_000808390.1).
- GTP + Uridine => GDP + H+ + UMP in the cytosol. uridine kinase (GTP:Uridine) (EC 2.7.1.48), encoded by BC28_RS13020 or WP_001295424.1 or (BC28_RS09610 or WP_000808390.1).
- ITP(3-) + Uridine => H+ + IDP(3-) + UMP in the cytosol. uridine kinase (ITP:Uridine) (EC 2.7.1.48), encoded by BC28_RS13020 or WP_001295424.1 or (WP_000808390.1 or BC28_RS09610).
- Uridine + UTP => H+ + UDP + UMP in the cytosol. uridine kinase (UTP:Uridine) (EC 2.7.1.48), encoded by BC28_RS13020 or (BC28_RS09610 or WP_000808390.1).
- dCTP + Uridine => dCDP + H+ + UMP in the cytosol. uridine kinase (dCTP:Uridine) (EC 2.7.1.48), encoded by BC28_RS13020 or (WP_000808390.1 or BC28_RS09610).
- dUTP + Uridine => dUDP + H+ + UMP in the cytosol. uridine kinase (dUTP:Uridine) (EC 2.7.1.48), encoded by BC28_RS13020 or (WP_000808390.1 or BC28_RS09610).
- dATP + Uridine => dADP + H+ + UMP in the cytosol. uridine kinase (dATP:Uridine) (EC 2.7.1.48), encoded by BC28_RS13020 or (WP_000808390.1 or BC28_RS09610).
- dGTP + Uridine => dGDP + H+ + UMP in the cytosol. uridine kinase (dGTP:Uridine) (EC 2.7.1.48), encoded by BC28_RS13020 or (BC28_RS09610 or WP_000808390.1).
- dTTP + Uridine => dTDP + H+ + UMP in the cytosol. uridine kinase (dTTP:Uridine) (EC 2.7.1.48), encoded by BC28_RS13020 or (WP_000808390.1 or BC28_RS09610).
- alpha-D-Ribose 5-phosphate + uracil <=> H2O + Pseudouridine 5-phosphate in the cytosol. yUMP synthetase (EC 4.2.1.70), encoded by (BC28_RS11695 and BC28_RS07830) or (BC28_RS16010 and BC28_RS18965 and (BC28_RS19400 or WP_000846342.1) and (WP_000079092.1 or BC28_RS05630) and BC28_RS00785 and BC28_RS12315).

Genes: BC28_RS01705, BC28_RS01710, BC28_RS00915, WP_001126371.1, BC28_RS00920, BC28_RS09725, WP_000207678.1, BC28_RS07800, BC28_RS19515, WP_000126564.1, WP_000176265.1, BC28_RS16080, WP_000806161.1, BC28_RS05530, WP_000334221.1, BC28_RS11725, BC28_RS13020, WP_001295424.1, WP_000808390.1, BC28_RS09610, BC28_RS11695, BC28_RS07830, BC28_RS16010, BC28_RS18965, BC28_RS19400, WP_000846342.1, WP_000079092.1, BC28_RS05630, BC28_RS00785, BC28_RS12315